iFS431_genes2 (IdunBurgos/Ruminiclostridium-cellullolyticum-model-final): Reactions with no subsystem
Organism: an organism or community that the file does not name
125 reactions and 56 genes.

reaction | equation | compartment | EC | gene rule | PMID
a_41 | 1.554 ATP C10H12N5O13P3 + 1.124 CTP C9H12N3O14P3 + 0.873 UTP C9H11N2O15P3 + 0.832 GTP C10H12N5O14P3 + 1.05 H2O → 1.05 ADP C10H12N5O10P2 + 1.05 Phosphate + 3.879 Diphosphate + 1.05 H+ + RNA | cell | - | - | -
BIOMASS | 0.5284 Protein + 0.0655 RNA + 0.026 DNA + 0.076 PLIPID + Cell wall + 0.0494 TRACE + 15 ATP C10H12N5O13P3 + 15 H2O → BIOMASS + 15 ADP C10H12N5O10P2 + 15 Phosphate + 15 H+ | cell | - | - | -
a_44 | 0.215 NAD+ + 0.192 NADP+ + 0.199 CoA + 0.321 5,6,7,8-Tetrahydrofolate + 0.313 FMN C17H19N4O9P + 0.182 FAD → TRACE | cell | - | - | -
a_45 | Maltotriose C18H32O16 + Phosphate ⇌ D-Glucose 1-phosphate + Cellobiose | cell | - | - | -
a_6 | Cellobiose + Phosphate ⇌ D-Glucose 1-phosphate + D-Glucose | cell | - | - | -
GALM2pp | D-Glucose ⇌ glc_B_D | cell | - | Ccel_1431 | -
GLUK2 | ATP C10H12N5O13P3 + glc_B_D → ADP C10H12N5O10P2 + Beta D glucose 6 phosphate C6H11O9P + H+ | cell | - | Ccel_0700 | -
PGI2 | Beta D glucose 6 phosphate C6H11O9P ⇌ D-Fructose 6-phosphate | cell | - | Ccel_1445 | -
TAL | Glyceraldehyde 3-phosphate + Sedoheptulose 7-phosphate ⇌ D-Erythrose 4-phosphate + D-Fructose 6-phosphate | cell | - | - | -
DAHPS | D-Erythrose 4-phosphate + H2O + Phosphoenolpyruvate → a_2dda7p + Phosphate | cell | - | Ccel_2071 or Ccel_2880 | -
PPCKG | GTP C10H12N5O14P3 + Oxaloacetate → CO2 + GDP C10H12N5O11P2 + Phosphoenolpyruvate | cell | - | Ccel_0212 | -
PRI | Alpha-D-Ribose 5-phosphate ⇌ D-Ribulose 5-phosphate | cell | - | - | -
PRE | D-Ribulose 5-phosphate ⇌ D-Xylulose 5-phosphate | cell | - | - | -
DRBKr | ATP C10H12N5O13P3 + Deoxyribose C5H10O4 ⇌ a_2dr5p + ADP C10H12N5O10P2 + H+ | cell | - | Ccel_3225 or Ccel_1080 | -
MANO | D-Mannonate + NAD+ ⇌ D-Fructuronate + H+ + NADH | cell | - | - | -
PECTALASE | pectate → a_4dglc4egalur | cell | - | - | -
SBTD_Dr | NAD+ + D-Sorbitol ⇌ D-Fructose + H+ + NADH | cell | - | Ccel_2189 or Ccel_1030 | -
FRUK | ATP C10H12N5O13P3 + D-Fructose → ADP C10H12N5O10P2 + D-Fructose 6-phosphate + H+ | cell | - | Ccel_3221 or Ccel_0954 | -
G_CELLS | G_cell_e + 0.65 h2o_e → 0.35 cellb_e + 0.3 glc_D_e | cell | - | - | -
CELBabc | 2 ATP C10H12N5O13P3 + cellb_e + 2 H2O → 2 ADP C10H12N5O10P2 + Cellobiose + 2 H+ + 2 Phosphate | cell | - | Ccel_0054 or Ccel_0200 or Ccel_0880 | -
PGMAT | D-Glucosamine 1-phosphate ⇌ D-Glucosamine 6-phosphate | cell | - | - | -
G1PACTr | Acetyl-CoA + D-Glucosamine 1-phosphate ⇌ N-Acetyl-D-glucosamine 1-phosphate + CoA + H+ | cell | - | Ccel_3093 | -
UAGDPr | N-Acetyl-D-glucosamine 1-phosphate + H+ + UTP C9H11N2O15P3 ⇌ UDP-N-acetyl-D-glucosamine + Diphosphate | cell | - | Ccel_3093 | -
LIPO2S24_CA | 2400 CDPglycerol C12H19N3O13P2 + d12dg_CA + 2400 UDP-N-acetyl-D-glucosamine → 2400 CMP C9H12N3O8P + 4800 H+ + lipo2_24_CA + 2400 UDP C9H11N2O12P2 | cell | - | - | -
a_43 | 6.837e-06 lipo1_24_CA + 6.123e-06 lipo2_24_CA + 1.8162e-05 lipo3_24_CA + 1.4676e-05 lipo4_24_CA + 0.00362 gtca1_45 + 0.00235 gtca2_45 + 0.00182 gtca3_45 + 0.00311 Minor teichoic acid (acetylgalactosamine glucose phosphate, n=30) + 0.010182 pptg1 + 0.996 ATP C10H12N5O13P3 + 0.996 H2O → Cell wall + 0.996 ADP C10H12N5O10P2 + 0.996 Phosphate + 0.996 H+ | cell | - | - | -
PTA2r | Phosphate + Propanoyl-CoA ⇌ CoA + Propanoyl phosphate | cell | - | Ccel_2137 | -
PPAK | ADP C10H12N5O10P2 + Propanoyl phosphate ⇌ ATP C10H12N5O13P3 + Propionate (n-C3:0) | cell | - | Ccel_2136 | -
a_2HBO | a_2hb + NAD+ ⇌ a_2obut + H+ + NADH | cell | - | - | -
ARGD | L-Arginine + H2O → L-Citrulline + Ammonium | cell | - | Ccel_3384 | -
a_15 | L-Cysteine + 2-Oxoglutarate ⇌ L-Glutamate + Mercaptopyruvate | cell | - | - | -
a_39 | 0.775 L-Alanine + 0.133 L-Arginine + 0.156 L-Asparagine + 0.156 L-Aspartate + 1.216 L-Cysteine + 0.127 L-Glutamine + 0.127 L-Glutamate + 1.078 Glycine + 0.146 L-Histidine + 0.436 L-Isoleucine + 0.429 L-Leucine + 0.336 L-Lysine + 0.783 L-Methionine + 0.185 L-Phenylalanine + 0.457 L-Proline + 0.427 L-Serine + 0.41 L-Threonine + 0.043 L-Tryptophan + 0.801 L-Tyrosine + 1.172 L-Valine + 37.195 ATP C10H12N5O13P3 + 37.195 H2O → 37.195 ADP C10H12N5O10P2 + 37.195 Phosphate + 37.195 H+ + Protein | cell | - | - | -
a_7 | ATP C10H12N5O13P3 + L-Glutamine + L-Glutamyl-tRNA(Glu) + H2O → L-Glutaminyl-tRNA(Gln) + Phosphate + H+ + L-Glutamate + ADP C10H12N5O10P2 | cell | - | - | -
GHMT | L-Serine + 5,6,7,8-Tetrahydrofolate ⇌ 5,10-Methylenetetrahydrofolate + Glycine + H2O | cell | - | Ccel_1680 | -
MTHFR1 | 2 H+ + 5,10-Methylenetetrahydrofolate + NADPH → NADP+ + a_5mthf | cell | - | - | -
DHDPRx | a_23dhdp + NADH + H+ → NAD+ + 2,3,4,5-Tetrahydrodipicolinate | cell | - | Ccel_0519 or Ccel_0525 | -
HSSTr | L-Homoserine + Succinyl-CoA ⇌ CoA + O-Succinyl-L-homoserine | cell | - | Ccel_3331 | -
HSAT | L-Homoserine + Acetyl-CoA ⇌ CoA + O Acetyl L homoserine C6H11NO4 | cell | - | - | -
METACH | O Acetyl L homoserine C6H11NO4 + Hydrogen sulfide ⇌ Acetate + L-Homocysteine | cell | - | Ccel_1962 or Ccel_3332 | -
ACt6 | ac_e + h_e ⇌ Acetate + H+ | cell | - | - | -
DHQD1 | a_3dhq ⇌ a_3dhsk + H2O | cell | - | Ccel_1924 | -
SHK3D | a_3dhsk + H+ + NADPH ⇌ NADP+ + Shikimate | cell | - | Ccel_0663 | -
ANS1 | Chorismate + L-Glutamine → Anthranilate + L-Glutamate + H+ + Pyruvate | cell | - | Ccel_3213 and Ccel_3214 | -
IPPMIB | a_2ippm + H2O ⇌ a_3c3hmp | cell | - | - | -
PRIAS | ATP C10H12N5O13P3 + 2-(Formamido)-N1-(5-phospho-D-ribosyl)acetamidine → ADP C10H12N5O10P2 + 5-amino-1-(5-phospho-D-ribosyl)imidazole + 2 H+ + Phosphate | cell | - | - | -
ADNCYC2 | GTP C10H12N5O14P3 → cgmp + Diphosphate | cell | - | - | -
PYNP2R | Phosphate + Uridine ⇌ Alpha-D-Ribose 1-phosphate + Uracil | cell | - | - | -
DCMPDA2ir | DCMP C9H12N3O7P + H+ + H2O → DUMP C9H11N2O8P + Ammonium | cell | - | Ccel_0261 | -
a_3OAS100 | H+ + Malonyl-[acyl-carrier protein] + Octanoyl-ACP (n-C8:0ACP) → a_3odecACP + ACP + CO2 | cell | - | - | -
a_3OAR100 | a_3odecACP + H+ + NADPH ⇌ NADP+ + a_3hdecACP | cell | - | - | -
a_3HAD100 | a_3hdecACP → H2O + Trans-Dec-2-enoyl-[acyl-carrier protein] | cell | - | - | -
EAR100X | H+ + NADH + Trans-Dec-2-enoyl-[acyl-carrier protein] → NAD+ + Decanoyl-ACP (n-C10:0ACP) | cell | - | - | -
a_3OAS120 | Decanoyl-ACP (n-C10:0ACP) + H+ + Malonyl-[acyl-carrier protein] → a_3oddecACP + ACP + CO2 | cell | - | - | -
a_3OAR120 | a_3oddecACP + H+ + NADPH ⇌ NADP+ + a_3hddecACP | cell | - | - | -
a_3HAD120 | a_3hddecACP → H2O + Trans-Dodec-2-enoyl-[acyl-carrier protein] | cell | - | - | -
a_3OAS140 | Dodecanoyl-ACP (n-C12:0ACP) + H+ + Malonyl-[acyl-carrier protein] → a_3omrsACP + ACP + CO2 | cell | - | - | -
a_3OAR140 | a_3omrsACP + H+ + NADPH ⇌ a_3hmrsACP + NADP+ | cell | - | - | -
a_3HAD140 | a_3hmrsACP → H2O + Trans-Tetradec-2-enoyl-[acyl-carrier protein] | cell | - | - | -
a_30 | Cis-tetradec-7-enoyl-[acyl-carrier protein] (n-C14:1) ⇌ Trans-Tetradec-2-enoyl-[acyl-carrier protein] | cell | - | - | -
a_3OAS160 | H+ + Malonyl-[acyl-carrier protein] + Myristoyl-ACP (n-C14:0ACP) → a_3opalmACP + ACP + CO2 | cell | - | - | -
a_3OAR160 | a_3opalmACP + H+ + NADPH ⇌ NADP+ + a_3hpalmACP | cell | - | - | -
a_3HAD160 | a_3hpalmACP → H2O + Trans-Hexadec-2-enoyl-[acyl-carrier protein] | cell | - | - | -
a_31 | Cis-hexadec-9-enoyl-[acyl-carrier protein] (n-C16:1) ⇌ Trans-Hexadec-2-enoyl-[acyl-carrier protein] | cell | - | - | -
a_3OAS80 | H+ + Hexanoyl-ACP (n-C6:0ACP) + Malonyl-[acyl-carrier protein] → a_3ooctACP + ACP + CO2 | cell | - | - | -
a_3OAR80 | a_3ooctACP + NADPH + H+ ⇌ a_3hoctACP + NADP+ | cell | - | - | -
a_3HAD80 | a_3hoctACP → H2O + Trans-Oct-2-enoyl-[acyl-carrier protein] | cell | - | - | -
a_3OAS60 | Butyryl-ACP (n-C4:0ACP) + H+ + Malonyl-[acyl-carrier protein] → a_3ohexACP + ACP + CO2 | cell | - | - | -
a_3OAR60 | a_3ohexACP + H+ + NADPH ⇌ a_3hhexACP + NADP+ | cell | - | - | -
a_3HAD60 | a_3hhexACP → H2O + Trans-Hex-2-enoyl-[acyl-carrier protein] | cell | - | - | -
Hexadecanoyl acyl carrier proteinmalonyl acyl carrier protein C acyltransferase | H+ + Malonyl-[acyl-carrier protein] + Palmitoyl-ACP (n-C16:0ACP) → a_3ooctdACP + ACP + CO2 | cell | - | Ccel_0686 or Ccel_0866 or Ccel_0868 or Ccel_0682 or Ccel_1215 or Ccel_1628 or Ccel_2885 or Ccel_2887 or Ccel_0026 or Ccel_0659 | -
a_3OAR180 | a_3ooctdACP + NADPH + H+ ⇌ NADP+ + a_3hoctaACP | cell | - | - | -
a_3HAD180 | a_3hoctaACP → H2O + Trans-octadec-2-enoyl-[acyl-carrier protein] | cell | - | - | -
a_32 | Cis-octadec-11-enoyl-[acyl-carrier protein] (n-C18:1) ⇌ Trans-octadec-2-enoyl-[acyl-carrier protein] | cell | - | - | -
a_3OAR40 | Acetoacetyl-ACP + NADPH + H+ ⇌ NADP+ + a_3haACP | cell | - | - | -
a_3HAD40 | a_3haACP → But-2-enoyl-[acyl-carrier protein] + H2O | cell | - | - | -
PGPPH1 | H2O + Phosphatidylglycerophosphate (didodecanoyl, n-C12:0) → Phosphatidylglycerol (didodecanoyl, n-C12:0) + Phosphate | cell | - | - | -
PGPPH2 | H2O + Phosphatidylglycerophosphate (ditetradecanoyl, n-C14:0) → Phosphatidylglycerol (ditetradecanoyl, n-C14:0) + Phosphate | cell | - | - | -
a_34 | 8.89 Phosphatidylglycerol (ditetradecanoyl, n-C14:0) + 71.58 Phosphatidylglycerol (dihexadecanoyl, n-C16:0) + 6.22 Phosphatidylglycerol (dihexadec-9-enoyl, n-C16:1) + 3.33 Phosphatidylglycerol (dioctadecanoyl, n-C18:0) + 10 Phosphatidylglycerol (dioctadec-11-enoyl, n-C18:1) → pg_CA | cell | - | - | -
a_42 | 0.008 pe_CA + 0.00397 pg_CA + 0.00109 cdlp_CA → PLIPID | cell | - | - | -
CLPNS | 0.01 cdpdag_CA + 0.01 pg_CA → 0.01 cdlp_CA + CMP C9H12N3O8P + H+ | cell | - | Ccel_0582 | -
PGPPH3 | H2O + Phosphatidylglycerophosphate (ditetradec-7-enoyl, n-C14:1) → Phosphatidylglycerol (ditetradec-7-enoyl, n-C14:1) + Phosphate | cell | - | - | -
PGPPH4 | H2O + Phosphatidylglycerophosphate (dihexadecanoyl, n-C16:0) → Phosphatidylglycerol (dihexadecanoyl, n-C16:0) + Phosphate | cell | - | - | -
PGPPH5 | H2O + Phosphatidylglycerophosphate (dihexadec-9-enoyl, n-C16:1) → Phosphatidylglycerol (dihexadec-9-enoyl, n-C16:1) + Phosphate | cell | - | - | -
PGPPH6 | H2O + Phosphatidylglycerophosphate (dioctadecanoyl, n-C18:0) → Phosphatidylglycerol (dioctadecanoyl, n-C18:0) + Phosphate | cell | - | - | -
PGPPH7 | H2O + Phosphatidylglycerophosphate (dioctadec-11-enoyl, n-C18:1) → Phosphatidylglycerol (dioctadec-11-enoyl, n-C18:1) + Phosphate | cell | - | - | -
a_16 | H2O + Phosphatidylethanolamine (didodecanoyl, n-C12:0) → a_12dgr120 + Ethanolamine phosphate C2H7NO4P + 2 H+ | cell | - | - | -
a_38 | H+ + Ethanolamine phosphate C2H7NO4P + H2O → Ethanolamine + Phosphate | cell | - | - | -
a_17 | H2O + Phosphatidylethanolamine (ditetradecanoyl, n-C14:0) → a_12dgr140 + Ethanolamine phosphate C2H7NO4P + 2 H+ | cell | - | - | -
a_33 | 8.89 a_12dgr140 + 71.58 a_12dgr160 + 6.22 a_12dgr161 + 3.33 a_12dgr180 + 10 a_12dgr181 → a_12dgr_CA | cell | - | - | -
UGT | 0.01 a_12dgr_CA + 2 UDPglucose → 0.01 d12dg_CA + 2 H+ + 2 UDP C9H11N2O12P2 | cell | - | - | -
LIPO4S24_CA | 2400 CDPglycerol C12H19N3O13P2 + d12dg_CA → 2400 CMP C9H12N3O8P + 2400 H+ + lipo4_24_CA | cell | - | - | -
LIPO1S24_CA | 2400 CDPglycerol C12H19N3O13P2 + d12dg_CA + 2400 UDPglucose → 2400 CMP C9H12N3O8P + 4800 H+ + lipo1_24_CA + 2400 UDP C9H11N2O12P2 | cell | - | - | -
LIPO3S24_CA | 2400 D-Alanine + 2400 ATP C10H12N5O13P3 + 2400 CDPglycerol C12H19N3O13P2 + d12dg_CA + 2400 H2O → 2400 AMP C10H12N5O7P + 2400 CMP C9H12N3O8P + 4800 H+ + lipo3_24_CA + 2400 Diphosphate | cell | - | - | -
a_18 | Phosphatidylethanolamine (ditetradec-7-enoyl, n-C14:1) + H2O → a_12dgr141 + Ethanolamine phosphate C2H7NO4P + 2 H+ | cell | - | - | -
a_19 | H2O + Phosphatidylethanolamine (dihexadecanoyl, n-C16:0) → a_12dgr160 + Ethanolamine phosphate C2H7NO4P + 2 H+ | cell | - | - | -
a_20 | H2O + Phosphatidylethanolamine (dihexadec-9enoyl, n-C16:1) → a_12dgr161 + Ethanolamine phosphate C2H7NO4P + 2 H+ | cell | - | - | -
a_21 | Phosphatidylethanolamine (dioctadecanoyl, n-C18:0) + H2O → a_12dgr180 + Ethanolamine phosphate C2H7NO4P + 2 H+ | cell | - | - | -
a_22 | H2O + Phosphatidylethanolamine (dioctadec-11-enoyl, n-C18:1) → a_12dgr181 + Ethanolamine phosphate C2H7NO4P + 2 H+ | cell | - | - | -
a_35 | 8.89 Phosphatidylethanolamine (ditetradecanoyl, n-C14:0) + 71.58 Phosphatidylethanolamine (dihexadecanoyl, n-C16:0) + 6.22 Phosphatidylethanolamine (dihexadec-9enoyl, n-C16:1) + 3.33 Phosphatidylethanolamine (dioctadecanoyl, n-C18:0) + 10 Phosphatidylethanolamine (dioctadec-11-enoyl, n-C18:1) → pe_CA | cell | - | - | -
a_36 | 8.89 CDP-1,2-ditetradecanoylglycerol + 71.58 CDP-1,2-dihexadecanoylglycerol + 6.22 CDP-1,2-dihexadec-9-enoylglycerol + 3.33 CDP-1,2-dioctadecanoylglycerol + 10 CDP-1,2-dioctadec-11-enoylglycerol → cdpdag_CA | cell | - | - | -
DCPDSP_CC | 0.01 cdpdag_CA + L-Serine → CMP C9H12N3O8P + H+ + 0.01 ps_CA | cell | - | - | -
PSDC_CC | 0.01 ps_CA → CO2 + 0.01 psetha_CA | cell | - | Ccel_2613 | -
ALCD19_D | D-Glyceraldehyde + NADPH + H+ ⇌ Glycerol + NADP+ | cell | - | Ccel_1009 | -
PPTGS_CC | Undecaprenyl-diphospho-N-acetylmuramoyl-(N-acetylglucosamine)-L-ala-D-glu-meso-2,6-diaminopimeloyl-D-ala-D-ala → H+ + pptg1 + Undecaprenyl diphosphate | cell | - | Ccel_0487 or Ccel_1370 or Ccel_1749 | -
AMAOT | a_8aonn + S-Adenosyl-L-methionine ⇌ S-Adenosyl-4-methylthio-2-oxobutanoate + 7,8-Diaminononanoate | cell | - | Ccel_3259 | -
BTS | Dethiobiotin + 2 Sulfur → H+ + Hydrogen sulfide + Biotin | cell | - | Ccel_3189 | -
BTNt2r | btn_e + h_e ⇌ Biotin + H+ | cell | - | Ccel_0792 | -
NCTPPRT | Nicotinate D-ribonucleotide + Diphosphate ⇌ H+ + Nicotinate + 5-Phospho-alpha-D-ribose 1-diphosphate | cell | - | Ccel_2987 | -
ATPPRTr | ATP C10H12N5O13P3 + 5-Phospho-alpha-D-ribose 1-diphosphate ⇌ Diphosphate + 1-(5-Phosphoribosyl)-ATP | cell | - | Ccel_0381 | -
FMNATr | ATP C10H12N5O13P3 + FMN C17H19N4O9P + H+ ⇌ FAD + Diphosphate | cell | - | Ccel_0461 | -
CobT | 5,6-Dimethylbenzimidazole + Nicotinate D-ribonucleotide → a_5prdmbz + Nicotinate + H+ | cell | - | Ccel_0646 | -
NH4t3R | h_e + Ammonium ⇌ H+ + nh4_e | cell | - | - | -
a_4ABZt2r | a_4abz_e + h_e ⇌ a_4abz + H+ | cell | - | - | -
TRPt2 | na1_e + trp_L_e → Sodium + L-Tryptophan | cell | - | Ccel_2570 | -
RIBFLVt6 | h_e + ribflv_e ⇌ H+ + Riboflavin C17H20N4O6 | cell | - | - | -
ETOHt1 | etoh_e ⇌ Ethanol | cell | - | - | -
H2Ot5 | h2o_e ⇌ H2O | cell | - | - | -
SADT1r | ATP C10H12N5O13P3 + H+ + Sulfate ⇌ Adenosine 5'-phosphosulfate + Diphosphate | cell | - | - | -
APSPTi | Adenosine 5'-phosphosulfate + Reduced thioredoxin → AMP C10H12N5O7P + 2 H+ + Sulfite + Oxidized thioredoxin | cell | - | - | -
NADPK4 | ATP C10H12N5O13P3 + DTDP C10H13N2O11P2 ⇌ ADP C10H12N5O10P2 + DTTP C10H13N2O14P3 | cell | - | - | -
a_40 | 1.118 DATP C10H12N5O12P3 + 0.501 DCTP C9H12N3O13P3 + 1.118 DTTP C10H13N2O14P3 + 0.501 DGTP C10H12N5O13P3 + 4.403 ATP C10H12N5O13P3 + 4.403 H2O → 4.403 ADP C10H12N5O10P2 + 4.403 Phosphate + 3.236 Diphosphate + 4.403 H+ + DNA | cell | - | - | -
a_37 | Glycolaldehyde ⇌ gcald_e | cell | - | - | -
SUCCt6 | h_e + succ_e ⇌ H+ + Succinate | cell | - | - | -
FRHD | Ferredoxin (reduced) 2[4Fe-4S] + 2 H+ → Ferredoxin (oxidized) 2[4Fe-4S] + Hydrogen | cell | - | Ccel_1070 and Ccel_1071 | -
FNOR2 | Ferredoxin (oxidized) 2[4Fe-4S] + NADH → Ferredoxin (reduced) 2[4Fe-4S] + NAD+ + H+ | cell | - | - | -
FNOR3 | Ferredoxin (reduced) 2[4Fe-4S] + NADP+ + H+ → Ferredoxin (oxidized) 2[4Fe-4S] + NADPH | cell | - | - | -

Genes: Ccel_0054, Ccel_0200, Ccel_0880, Ccel_1431, Ccel_0700, Ccel_1445, Ccel_0212, Ccel_1070, Ccel_1071, Ccel_3225, Ccel_1080, Ccel_3221, Ccel_0954, Ccel_2189, Ccel_1030, Ccel_3093, Ccel_2136, Ccel_2137, Ccel_3384, Ccel_1680, Ccel_2613, Ccel_0381, Ccel_0519, Ccel_0525, Ccel_3331, Ccel_1962, Ccel_3332, Ccel_2071, Ccel_2880, Ccel_1924, Ccel_0663, Ccel_3213, Ccel_3214, Ccel_0261, Ccel_0686, Ccel_0866, Ccel_0868, Ccel_0682, Ccel_1215, Ccel_1628, Ccel_2885, Ccel_2887, Ccel_0026, Ccel_0659, Ccel_0582, Ccel_1009, Ccel_0487, Ccel_1370, Ccel_1749, Ccel_3259, Ccel_3189, Ccel_2987, Ccel_0461, Ccel_0646, Ccel_0792, Ccel_2570